D-Alanine metabolism in Rothia dentocariosa (strain ATCC 17931 / CDC X599 / XDIA)
Subsystem of Path2Models BMID000000140642, a genome-scale metabolic model of Rothia dentocariosa (strain ATCC 17931 / CDC X599 / XDIA). It holds 2 reactions and 4 genes.
The model assigns no subsystems; reactions are grouped by the KEGG pathway of their KEGG reaction, so a group may be only a fragment of its pathway. Arrows are two-way because the pipeline did not curate directions.

- H(+) + D-alanyl-D-alanine + ADP + phosphate <-> 2 D-alanine zwitterion + ATP in the intracellular. D-alanine:D-alanine ligase (ADP-forming) (EC 6.3.2.4), encoded by HMPREF0733_RS10260 or MetaCyc_GHPW_2198_MONOMER.
- D-alanine zwitterion <-> L-alanine zwitterion in the intracellular. alanine racemase (EC 5.1.1.1), encoded by alr or MetaCyc_GHPW_259_MONOMER.

Genes: HMPREF0733_RS10260, MetaCyc_GHPW_2198_MONOMER, alr, MetaCyc_GHPW_259_MONOMER